EMBL GEMs Klebsiella pneumoniae subsp pneumoniae HS11286: Fatty acid activation
Organism: Klebsiella pneumoniae subsp pneumoniae HS11286
3 reactions and 1 gene.
The model file names no subsystems; reactions are grouped by the subsystem or pathway that their identifiers have in BiGG, VMH, KEGG or MetaCyc, so a group may be only a fragment of its pathway.

- ATP + CoA + Hexadecanoate (n-C16:0) -> AMP + Palmitoyl-CoA (n-C16:0CoA) + Diphosphate in the cytosol. Fatty acid  CoA ligase  hexadecanoate (EC 6.2.1.3), encoded by YP_005226937.1.
- ATP + CoA + Hexadecenoate (n-C16:1) -> AMP + Hexadecenoyl-CoA (n-C16:1CoA) + Diphosphate in the cytosol. Fatty acid  CoA ligase  hexadecenoate, encoded by YP_005226937.1.
- ATP + CoA + Octadecenoate (n-C18:1) -> AMP + Octadecenoyl-CoA (n-C18:1CoA) + Diphosphate in the cytosol. Fatty acid  CoA ligase  octadecenoate, encoded by YP_005226937.1.